PWY-8086-GS in an organism or community that the file does not name
Subsystem of filtered-Reactions.tbl (DriesClose/Validation-PaRMMoSaHN), a genome-scale metabolic model of an organism or community that the file does not name. It holds 5 reactions and 8 genes.

1. (S)-Lactate:NAD+ oxidoreductase, EC 1.1.1.27
   NAD + L-Lactate <=> Pyruvate + H+ + NADH  (cytosol)
   Genes: NOEMGP_18285

2. (S)-methylmalonyl-CoA carboxy-lyase (propanoyl-CoA-forming), EC 7.2.4.3, 4.1.1.41
   H+ + D-methylmalonyl-CoA => CO2 + Propionyl-CoA  (cytosol)
   Genes: (NOEMGP_03755 or NOEMGP_09870 or NOEMGP_18310) and (NOEMGP_03770 or NOEMGP_04045 or NOEMGP_11075)

3. 3-Mercaptolactate:NAD+ oxidoreductase, EC 1.1.1.27
   NAD + 3-Mercaptolactate <=> H+ + NADH + Mercaptopyruvate  (cytosol)
   Genes: NOEMGP_18285

4. methylmalonyl-CoA carboxy-lyase, EC 7.2.4.3, 4.1.1.41
   H+ + L-methylmalonyl-CoA => CO2 + Propionyl-CoA  (cytosol)
   Genes: (NOEMGP_03755 or NOEMGP_09870 or NOEMGP_18310) and (NOEMGP_03770 or NOEMGP_04045 or NOEMGP_11075 or NOEMGP_14440)

5. S-methylmalonyl-CoA decarboxylase (sodium-transporting), EC 7.2.4.3, 4.1.1.41
   D-methylmalonyl-CoA [cytosol] + H+ [extracellular space] + Na+ [cytosol] => CO2 [cytosol] + Propionyl-CoA [cytosol] + Na+ [extracellular space]
   Genes: (NOEMGP_03755 or NOEMGP_09870 or NOEMGP_18310) and (NOEMGP_03770 or NOEMGP_04045 or NOEMGP_11075)

Genes: NOEMGP_18285, NOEMGP_03755, NOEMGP_09870, NOEMGP_18310, NOEMGP_03770, NOEMGP_04045, NOEMGP_11075, NOEMGP_14440